AGORA2 Salmonella enterica subsp enterica serovar Paratyphi A str ATCC 9150: Aminobenzoate degradation
Organism: Salmonella enterica subsp enterica serovar Paratyphi A str ATCC 9150
9 reactions and 10 genes.

1. 4 hydroxybenzoate carboxy lyase phenol forming (4HBZCL)
   4-hydroxybenzoate + H+ <=> CO2 + Phenol  (cytosol)
   Genes: SEEPA511_RS20785

2. Aryl dialkyl phosphate hydrolase (ADAPH)
   Aryl dialkyl phosphate + H2O <=> Dialkyl phosphate + H+ + Phenol  (cytosol)
   Genes: WP_011233114.1 or SEEPA511_RS06940

3. 4-Nitrophenyl phosphate phosphohydrolase (4NTPPH2), EC 3.1.3.1, 3.1.3.2, 3.1.3.41
   4-nitrophenyl phosphate(2-) + H2O => H+ + phosphate + 4-Hydroxynitrobenzene, p-Nitrophenol  (cytosol)
   Genes: WP_000217910.1

4. ATP:anthranilate N-adenylyltransferase (AAT)
   anthranilate + ATP <=> N-Adenylylanthranilate + Diphosphate  (cytosol)
   Genes: SEEPA511_RS18185

5. 4-aminobenzoate,NADPH:oxygen oxidoreductase (1-hydroxylating, decarboxylating) (ABZOOR)
   4-Aminobenzoate + 2 H+ + NADPH + O2 => 4-Aminophenol + CO2 + H2O + NADP+  (cytosol)
   Genes: SEEPA511_RS10125 or WP_076026165.1

6. 4-aminobenzoate,NADH:oxygen oxidoreductase (1-hydroxylating, decarboxylating) (ABZOR)
   4-Aminobenzoate + 2 H+ + NADH + O2 => 4-Aminophenol + CO2 + H2O + NAD+  (cytosol)
   Genes: SEEPA511_RS10125 or WP_076026165.1

7. Acylamide aminohydrolase (BZAMAH), EC 3.5.1.4
   Benzamide + H2O => benzoate + Ammonium  (cytosol)
   Genes: SEEPA511_RS06385

8. Dihydrophloroglucinol hydrolase (DHPGH)
   Dihydrophloroglucinol + H2O <=> 3-Hydroxy-5-oxohexanoate + H+  (cytosol)
   Genes: SEEPA511_RS14935

9. Mandelonitrile benzaldehyde-lyase (MNBZALDL)
   Benzaldehyde cyanohydrin <=> Benzaldehyde + hydrogen cyanide  (cytosol)
   Genes: WP_001186145.1

Genes: SEEPA511_RS20785, WP_000217910.1, SEEPA511_RS18185, SEEPA511_RS10125, WP_076026165.1, WP_011233114.1, SEEPA511_RS06940, SEEPA511_RS06385, SEEPA511_RS14935, WP_001186145.1